Path2Models BMID000000140641: Ubiquinone and other terpenoid-quinone biosynthesis
Organism: Acinetobacter baumannii MDR-ZJ06
22 reactions and 13 genes.
The model assigns no subsystems; reactions are grouped by the KEGG pathway of their KEGG reaction, so a group may be only a fragment of its pathway. Arrows are two-way because the pipeline did not curate directions.

reaction | equation | compartment | EC | gene rule | PMID
MNXR3953_i: S-adenosyl-L-methionine:3-(all-trans-octaprenyl)benzene-1,2-diol 2-O-methyltransferase | H(+) + 2-methoxy-6-(all-trans-octaprenyl)phenol + S-adenosyl-L-homocysteine <=> S-adenosyl-L-methionine + 3-(all-trans-octaprenyl)benzene-1,2-diol | intracellular | 2.1.1.222, 2.1.1.64 | ABZJ_00059 | -
MNXR15867_i: R04987 | 3-(all-trans-octaprenyl)benzene-1,2-diol + H2O + NADP(+) <=> H(+) + 2-octaprenylphenol + dioxygen + NADPH | intracellular | 1.14.13.- | ABZJ_00389 | -
MNXR18370_i: 2-polyprenylphenol,NADPH:oxygen oxidoreductase (6-hydroxylating) | H2O + NADP(+) + 2-Polyprenyl-6-hydroxyphenol <=> H(+) + dioxygen + 2-Polyprenylphenol + NADPH | intracellular | - | ABZJ_00389 | -
MNXR120_i: 4-Hydroxyphenylpyruvate:oxygen oxidoreductase (hydroxylating,decarboxylating) | CO(2) + homogentisate <=> 3-(4-hydroxyphenyl)pyruvate + dioxygen | intracellular | 1.13.11.27 | ABZJ_03804 | -
MNXR32524_i: L-tyrosine:2-oxoglutarate aminotransferase | 2-oxoglutarate + L-tyrosine zwitterion <=> 3-(4-hydroxyphenyl)pyruvate + L-glutamate | intracellular | 2.6.1.1, 2.6.1.5, 2.6.1.57, 2.6.1.9 | ABZJ_02969 or ABZJ_00667 or ABZJ_00103 | -
MNXR60918_i: R08775 | H2O + NADP(+) + 2-Polyprenyl-3-methyl-5-hydroxy-6-methoxy-1,4-benzoquinone <=> H(+) + dioxygen + NADPH + 2-Polyprenyl-3-methyl-6-methoxy-1,4-benzoquinone | intracellular | 1.14.13.- | ABZJ_02486 | -
MNXR60917_i: R08774 | S-adenosyl-L-homocysteine + 2-Polyprenyl-3-methyl-6-methoxy-1,4-benzoquinone <=> S-adenosyl-L-methionine + 2-Polyprenyl-6-methoxy-1,4-benzoquinone | intracellular | 2.1.1.201 | ABZJ_00391 | -
MNXR18374_i: R08773 | H2O + 2-Polyprenyl-6-methoxy-1,4-benzoquinone <=> dioxygen + 2-Polyprenyl-6-methoxyphenol | intracellular | 1.14.13.- | ABZJ_01227 | -
MNXR18371_i: S-adenosyl-L-methionine:3-polyprenylcatechol 1-O-methyltransferase | H(+) + S-adenosyl-L-homocysteine + 2-Polyprenyl-6-methoxyphenol <=> S-adenosyl-L-methionine + 2-Polyprenyl-6-hydroxyphenol | intracellular | 2.1.1.222 | ABZJ_00059 | -
MNXR60921_i: R08781 | S-adenosyl-L-homocysteine + Ubiquinone <=> S-adenosyl-L-methionine + 2-Polyprenyl-3-methyl-5-hydroxy-6-methoxy-1,4-benzoquinone | intracellular | 2.1.1.114, 2.1.1.64 | ABZJ_00059 | -
MNXR59897_i: R05614 | H(+) + S-adenosyl-L-homocysteine + Ubiquinone-8 <=> S-adenosyl-L-methionine + 5-hydroxy-6-methoxy-3-methyl-2-octaprenyl-1,4-benzoquinone | intracellular | 2.1.1.64 | ABZJ_00059 | -
MNXR60302_i: R06859 | H(+) + Phylloquinone + S-adenosyl-L-homocysteine <=> S-adenosyl-L-methionine + demethylphylloquinone | intracellular | 2.1.1.163 | ABZJ_00391 | -
MNXR59755_i: S-adenosyl-L-methione:demethylmenaquinone methyltransferase | H(+) + S-adenosyl-L-homocysteine + Menaquinone <=> S-adenosyl-L-methionine + 2-Demethylmenaquinone | intracellular | 2.1.1.163 | ABZJ_00391 | -
MNXR56039_i: methyltransferase | H(+) + S-adenosyl-L-homocysteine + 2-Octaprenyl-3-methyl-6-methoxy-1,4-benzoquinone <=> S-adenosyl-L-methionine + 6-methoxy-2-octaprenyl-1,4-benzoquinone | intracellular | 2.1.1.163, 2.1.1.201 | ABZJ_00391 | -
MNXR36135_i: R04989 | 2-methoxy-6-(all-trans-octaprenyl)phenol + dioxygen + NADPH <=> 6-methoxy-2-octaprenyl-1,4-benzoquinone + H2O + NADP(+) | intracellular | 1.14.13.- | ABZJ_01227 | -
MNXR59753_i: R04984 | H(+) + H2O + NADP(+) + 2-Hexaprenyl-3-methyl-5-hydroxy-6-methoxy-1,4-benzoquinone <=> H(+) + dioxygen + NADPH + 2-Hexaprenyl-3-methyl-6-methoxy-1,4-benzoquinone | intracellular | 1.14.13.- | ABZJ_02486 | -
MNXR59431_i: NADH:menaquinone oxidoreductase | H(+) + NADH(2-) + Menaquinone <=> NAD(+) + Menaquinol | intracellular | 1.6.5.2 | ABZJ_03205 | -
MNXR56398_i: NADH:phylloquinone oxidoreductase | H(+) + NADH(2-) + Phylloquinone <=> phyllohydroquinone + NAD(+) | intracellular | 1.6.5.2 | ABZJ_03205 | -
MNXR1161_i: chorismate pyruvate-lyase (4-hydroxybenzoate-forming) | 4-hydroxybenzoate + pyruvate <=> chorismate(2-) | intracellular | 4.1.3.40 | ABZJ_02742 | -
MNXR3070_i: chorismate hydroxymutase | chorismate(2-) <=> isochorismate(2-) | intracellular | 5.4.4.2, 5.4.99.6 | ABZJ_02764 | -
MNXR59756_i: Polyisopentenylpyrolinate:4-hydroxybenzoate nonaprenyltransferase | H(+) + diphosphate(3-) + 4-Hydroxy-3-polyprenylbenzoate <=> 4-hydroxybenzoate + all-trans-Polyprenyl diphosphate | intracellular | 2.5.1.-, 2.5.1.39 | ABZJ_02741 | -
MNXR55621_i: all-trans-octaprenyl-diphosphate:4-hydroxybenzoate 3-octaprenyltransferase | 4-hydroxybenzoate + all-trans-Octaprenyl diphosphate <=> diphosphate(3-) + 4-hydroxy-3-octaprenylbenzoate | intracellular | 2.5.1.-, 2.5.1.39 | ABZJ_02741 | -

Genes: ABZJ_00059, ABZJ_00389, ABZJ_02742, ABZJ_02764, ABZJ_03804, ABZJ_02741, ABZJ_00391, ABZJ_02486, ABZJ_01227, ABZJ_03205, ABZJ_02969, ABZJ_00667, ABZJ_00103